Pathway: One carbon pool by folate - Anaplasma phagocytophilum Dog2
KEGG pathway apd00670
Organism: Anaplasma phagocytophilum Dog2 (Prokaryotes > Bacteria > Alphaproteobacteria > Anaplasma)
Genes are placed on KEGG's reference pathway by orthology. The organism may not use every step.
Class: Metabolism > Metabolism of cofactors and vitamins

[C1-unit interconversion, prokaryotes (module M00140, partly present)]
1) Tetrahydrofolate <=> 5,10-Methylenetetrahydrofolate. 5,10-Methylenetetrahydrofolate + Glycine + H2O <=> Tetrahydrofolate + L-Serine (R00945, EC 2.1.2.1). Catalysed by glycine hydroxymethyltransferase: YYY_00755.
2) 5,10-Methylenetetrahydrofolate <=> 5,10-Methenyltetrahydrofolate. 5,10-Methylenetetrahydrofolate + NADP+ <=> 5,10-Methenyltetrahydrofolate + NADPH (R01220, EC 1.5.1.5). Catalysed by methylenetetrahydrofolate dehydrogenase (NADP+) / methenyltetrahydrofolate cyclohydrolase: YYY_00855.
3) 5,10-Methenyltetrahydrofolate <=> 10-Formyltetrahydrofolate. 5,10-Methenyltetrahydrofolate + H2O <=> 10-Formyltetrahydrofolate + H+ (R01655, EC 3.5.4.9). Catalysed by methylenetetrahydrofolate dehydrogenase (NADP+) / methenyltetrahydrofolate cyclohydrolase: YYY_00855.
4) 10-Formyltetrahydrofolate <=> Tetrahydrofolate. Reaction R00943. No gene is listed for this step.

[Further reactions]
5,10-Methylenetetrahydrofolate <=> Tetrahydrofolate. 5,10-Methylenetetrahydrofolate + dUMP + NADPH + H+ <=> Tetrahydrofolate + dTMP + NADP+ (R06613, EC 2.1.1.148). Catalysed by thymidylate synthase (FAD): YYY_00795.
Folinic acid => 5,10-Methenyltetrahydrofolate. ATP + Folinic acid + H+ <=> ADP + Orthophosphate + 5,10-Methenyltetrahydrofolate (R02301, EC 6.3.3.2). Catalysed by 5-formyltetrahydrofolate cyclo-ligase: YYY_03275.
5,10-Methenyltetrahydrofolate => Tetrahydrofolate. 5'-Phosphoribosylglycinamide + 5,10-Methenyltetrahydrofolate + H2O <=> 5'-Phosphoribosyl-N-formylglycinamide + Tetrahydrofolate (R04326, EC 2.1.2.2). Catalysed by phosphoribosylglycinamide formyltransferase 1: YYY_01120, YYY_00430.
10-Formyltetrahydrofolate => Tetrahydrofolate. L-Methionyl-tRNA + 10-Formyltetrahydrofolate <=> Tetrahydrofolate + N-Formylmethionyl-tRNA (R03940, EC 2.1.2.9). Catalysed by methionyl-tRNA formyltransferase: YYY_04440.
10-Formyltetrahydrofolate <=> Tetrahydrofolate. 10-Formyltetrahydrofolate + 5'-Phosphoribosylglycinamide <=> Tetrahydrofolate + 5'-Phosphoribosyl-N-formylglycinamide (R04325, EC 2.1.2.2). Catalysed by phosphoribosylglycinamide formyltransferase 1: YYY_01120, YYY_00430.
10-Formyltetrahydrofolate <=> Tetrahydrofolate. 10-Formyltetrahydrofolate + 1-(5'-Phosphoribosyl)-5-amino-4-imidazolecarboxamide <=> Tetrahydrofolate + 1-(5'-Phosphoribosyl)-5-formamido-4-imidazolecarboxamide (R04560, EC 2.1.2.3). Catalysed by phosphoribosylaminoimidazolecarboxamide formyltransferase / IMP cyclohydrolase: YYY_05640.
